One subsystem of 1403335.5 (emmamglass/Bacterial_Pathogens_GENRE_Database), a genome-scale metabolic model of Porphyromonas gingivalis 381: 10 reactions and 9 genes.
The model file names no subsystems; reactions are grouped by the subsystem or pathway that their identifiers have in BiGG, VMH, KEGG or MetaCyc, so a group may be only a fragment of its pathway.
Identifiers like pgn:PGN_2071 are KEGG genes, often of other species, which seem to stand in for this genome's matching genes.

reaction | equation | compartment | EC | gene rule | PMID
(R)-Pantoate:NADP+ 2-oxidoreductase | NADP + Pantoate ⇌ 2-Dehydropantoate + NADPH + H+ | cytosol | 1.1.1.169 | pgn:PGN_2071 or sdz:Asd1617_00381 | -
3-CH3-2-OXOBUTANOATE-OH-CH3-XFER-RXN | H2O + 3-Methyl-2-oxobutanoate + 5-10-Methylenetetrahydrofolate ⇌ Tetrahydrofolate + 2-Dehydropantoate | cytosol | 2.1.2.11 | pgi:PG_0588 | -
ATP:pantothenate 4'-phosphotransferase | Pantetheine + ATP ⇌ Phosphopantetheine + ADP + H+ | cytosol | 2.7.1.33, 2.7.1.34 | pgn:PGN_1515 | -
Pantetheine-Phosphate Adenylyltransferase | Phosphopantetheine + ATP → Dephospho-CoA + PPi | cytosol | 2.7.7.3 | pgi:PG_0369 | -
Dephospho-Coa Kinase | ATP + Dephospho-CoA → ADP + CoA + H+ | cytosol | 2.7.1.24 | pdt:Prede_1602 or pgn:PGN_1487 | -
ATP:pantothenate 4'-phosphotransferase | ATP + PAN ⇌ ADP + H+ + 4-phosphopantothenate | cytosol | 2.7.1.33 | pgn:PGN_1515 | -
(R)-4'-Phosphopantothenate:L-Cysteine Ligase | 4-phosphopantothenate + CTP + L-Cysteine → PPi + CMP + 2 H+ + (R)-4'-Phosphopantothenoyl-L-cysteine | cytosol | 6.3.2.5 | pgn:PGN_1784 | -
N-[(R)-4'-Phosphopantothenoyl]-L-cysteine carboxy-lyase | (R)-4'-Phosphopantothenoyl-L-cysteine + H+ → CO2 + Phosphopantetheine | cytosol | 4.1.1.36 | pgn:PGN_1784 | -
ATP:pantothenate 4'-phosphotransferase | N-Pantothenoylcysteine + ATP ⇌ ADP + H+ + (R)-4'-Phosphopantothenoyl-L-cysteine | cytosol | 2.7.1.33 | pgn:PGN_1515 | -
CoA:apo-[acyl-carrier-protein] pantetheinephosphotransferase | apo-ACP + CoA ⇌ Adenosine 3-5-bisphosphate + ACP | cytosol | 2.7.8.-, 2.7.8.7 | psac:PSM36_3257 | -

Subsystem: Pantothenate and CoA biosynthesis